JB_bin_3_pep (JianfengLiu1/Biohydrogen_GEMs_iMeta): NAD Metabolism
Organism: an organism or community that the file does not name
4 reactions and 2 genes.
The model file names no subsystems; reactions are grouped by the subsystem or pathway that their identifiers have in BiGG, VMH, KEGG or MetaCyc, so a group may be only a fragment of its pathway.

1. Nicotinate-mononucleotide adenylyltransferase (NADS2), EC 6.3.5.1
   ATP + Deamino-NAD+ + L-Glutamine + H2O -> AMP + L-Glutamate + H+ + NAD+ + Diphosphate  (cytosol)
   Genes: JB_bin_3_GM000468

2. 5'-nucleotidase (NT5C), EC 3.1.3.-, 3.1.3.5
   H2O + Nicotinate D-ribonucleotide -> Nicotinate D-ribonucleoside + Phosphate  (cytosol)

3. Purine nucleoside phosphorylase (PNP), EC 2.4.2.1
   Phosphate + N Ribosylnicotinamide <-> H+ + Nicotinamide + Alpha-D-Ribose 1-phosphate  (cytosol)
   Genes: JB_bin_3_GM001105

4. Nucleotide phosphatase (NP1), EC 2.4.2.1
   H+ + Nicotinate + Alpha-D-Ribose 1-phosphate -> Nicotinate D-ribonucleoside + Phosphate  (cytosol)
   Genes: JB_bin_3_GM001105